Path2Models BMID000000140602: Lysine degradation
Organism: Burkholderia gladioli (strain BSR3)
12 reactions and 44 genes.
The model assigns no subsystems; reactions are grouped by the KEGG pathway of their KEGG reaction, so a group may be only a fragment of its pathway. Arrows are two-way because the pipeline did not curate directions.

1. (S)-3-Hydroxybutanoyl-CoA hydro-lyase, EC 4.2.1.-, 4.2.1.116, 4.2.1.17, 4.2.1.55
   H2O + crotonoyl-CoA(4-) ⇌ (S)-3-hydroxybutanoyl-CoA(4-)  (intracellular)
   Genes: bgla_1g04850 or bgla_1g20550 or bgla_1g36030 or MetaCyc_GHSQ_4868_MONOMER or MetaCyc_GHSQ_4869_MONOMER or MetaCyc_GHSQ_5478_MONOMER or MetaCyc_GHSQ_5513_MONOMER or MetaCyc_GHSQ_6063_MONOMER or MetaCyc_GHSQ_6064_MONOMER or MetaCyc_GHSQ_6793_MONOMER or MetaCyc_GHSQ_2093_MONOMER or MetaCyc_GHSQ_2964_MONOMER or MetaCyc_GHSQ_3500_MONOMER or MetaCyc_GHSQ_3678_MONOMER

2. (S)-3-Hydroxybutanoyl-CoA:NAD+ oxidoreductase, EC 1.1.1.157, 1.1.1.211, 1.1.1.35
   H(+) + NADH(2-) + acetoacetyl-CoA(4-) ⇌ (S)-3-hydroxybutanoyl-CoA(4-) + NAD(+)  (intracellular)
   Genes: bgla_1g23730 or bgla_1g34280 or bgla_1g35670 or bgla_2g08790

3. 4-Trimethylammoniobutanal:NAD+ 1-oxidoreductase, EC 1.2.1.3, 1.2.1.47
   H2O + NAD(+) + 4-trimethylammoniobutanal ⇌ 2 H(+) + NADH(2-) + 4-(trimethylammonio)butanoate  (intracellular)
   Genes: bgla_1g01120 or bgla_1g17100 or bgla_1g31120 or bgla_2g05950 or bgla_2g08390 or bgla_2g10090 or bgla_2g20750 or bgla_2g24720

4. 4-Trimethylammoniobutanoate,2-oxoglutarate:oxygen oxidoreductase (3-hydroxylating), EC 1.14.11.1
   CO(2) + succinate(2-) + carnitine ⇌ 2-oxoglutarate + dioxygen + 4-(trimethylammonio)butanoate  (intracellular)
   Genes: bgla_2g05780

5. L-2-aminoadipate:2-oxoglutarate aminotransferase, EC 2.6.1.39
   2-oxoglutarate + L-2-aminoadipate ⇌ 2-oxoadipate(2-) + L-glutamate  (intracellular)
   Genes: bgla_1g30340

6. 2-Oxoadipate:lipoamde 2-oxidoreductase(decarboxylating and acceptor-succinylating), EC 1.2.4.2
   2 H(+) + 2-oxoadipate(2-) + Enzyme N6-(lipoyl)lysine ⇌ CO(2) + [Dihydrolipoyllysine-residue succinyltransferase] S-glutaryldihydrolipoyllysine  (intracellular)
   Genes: bgla_1g18060 or bgla_2g07980

7. Glutaryl-CoA:dihydrolipoamide S-succinyltransferase, EC 2.3.1.61
   dihydrolipoylprotein + glutaryl-CoA(5-) ⇌ CoA + [Dihydrolipoyllysine-residue succinyltransferase] S-glutaryldihydrolipoyllysine  (intracellular)
   Genes: bgla_1g18070

8. Glutaryl-CoA:(acceptor) 2,3-oxidoreductase (decarboxylating), EC 1.3.8.6, 1.3.99.7
   CO(2) + crotonoyl-CoA(4-) + a reduced electron-transfer flavoprotein ⇌ Electron-transferring flavoprotein + glutaryl-CoA(5-)  (intracellular)
   Genes: bgla_1g07430

9. N6-(L-1,3-Dicarboxypropyl)-L-lysine:NAD+ oxidoreductase, EC 1.5.1.9
   H2O + L-saccharopine + NAD(+) ⇌ H(+) + NADH(2-) + allysine zwitterion + L-glutamate  (intracellular)
   Genes: MetaCyc_GHSQ_2250_MONOMER

10. Butanoyl-CoA:(acceptor) 2,3-oxidoreductase, EC 1.3.1.44, 1.3.8.1, 1.3.99.2
   H(+) + NADH(2-) + crotonoyl-CoA(4-) ⇌ butanoyl-CoA + NAD(+)  (intracellular)
   Genes: bgla_1g16810 or bgla_1g29080 or bgla_2g19760 or bgla_4p1680 or bgla_4p2580

11. Acetyl-CoA:acetyl-CoA C-acetyltransferase, EC 2.3.1.16, 2.3.1.9
   CoA + acetoacetyl-CoA(4-) ⇌ 2 acetyl-CoA(4-)  (intracellular)
   Genes: bgla_1g22610 or bgla_1g22670 or bgla_1g23710 or bgla_1g36190 or bgla_1g36950

12. D-Lysine:2-oxocarboxylate aminotransferase, EC 2.6.1.21
   a 2-oxocarboxylate + D-lysinium(1+) ⇌ a D-amino acid + 6-amino-2-oxohexanoic acid zwitterion  (intracellular)
   Genes: bgla_1g35780